Transport, extracellular in an organism or community that the file does not name
Subsystem of JX_bin_7_pep (JianfengLiu1/Biohydrogen_GEMs_iMeta), a genome-scale metabolic model of an organism or community that the file does not name. It holds 28 reactions and 15 genes.
The model file names no subsystems; reactions are grouped by the subsystem or pathway that their identifiers have in BiGG, VMH, KEGG or MetaCyc, so a group may be only a fragment of its pathway.

- (R)-Propane-1,2-diol [cytosol] <-> (R)-Propane-1,2-diol [extracellular space]. Assumed Passive Diffusion into Extracellular Space, no gene assigned.
- 2 methylbutyraldehyde [cytosol] <-> 2 methylbutyraldehyde [extracellular space]. 2 Methylbutanal transport  extracellular, no gene assigned. MetaNetX MNXR94809.
- Acetaldehyde [extracellular space] <-> Acetaldehyde [cytosol]. Acetaldehyde reversible transport, spontaneous (no gene). MetaNetX MNXR95212.
- N-Acetyl-L-glutamate [cytosol] <-> N-Acetyl-L-glutamate [extracellular space]. Transport of N-Acetyl-L-Glutamate, Diffusion, no gene assigned.
- N-Acetylneuraminate [extracellular space] + H+ [extracellular space] -> N-Acetylneuraminate [cytosol] + H+ [cytosol]. N-acetylneuraminate proton symport, encoded by JX_bin_7_GM000202. Rhea 28987, 28988; MetaNetX MNXR95291.
- Biotin [extracellular space] + H+ [extracellular space] -> Biotin [cytosol] + H+ [cytosol]. Biotin uptake, encoded by JX_bin_7_GM000140. MetaNetX MNXR96334.
- Benzoate [extracellular space] <-> Benzoate [cytosol]. Benzoate transport (diffusion), spontaneous (no gene). Rhea 32811, 32812; MetaNetX MNXR96370.
- CO2 [extracellular space] <-> CO2 [cytosol]. CO2 transporter via diffusion, spontaneous (no gene). MetaNetX MNXR96810.
- Deoxyinosine [extracellular space] + H+ [extracellular space] -> Deoxyinosine [cytosol] + H+ [cytosol]. Deoxyinosine transport in via proton symport, no gene assigned. Rhea 29971, 29972; MetaNetX MNXR97465.
- ATP [cytosol] + Deoxyribose [extracellular space] + H2O [cytosol] -> ADP [cytosol] + Deoxyribose [cytosol] + H+ [cytosol] + Phosphate [cytosol]. Deoxyribose transport via ABC system, encoded by JX_bin_7_GM000456 and JX_bin_7_GM001602 and JX_bin_7_GM001604. MetaNetX MNXR97782.
- Fe2+ [extracellular space] -> Fe2+ [cytosol]. Iron  II  transport, encoded by JX_bin_7_GM000287 or JX_bin_7_GM000858 or JX_bin_7_GM001327 or JX_bin_7_GM001449 or JX_bin_7_GM001627. Rhea 28486, 28487; MetaNetX MNXR99505.
- Glycolaldehyde [extracellular space] <-> Glycolaldehyde [cytosol]. Glycoaldehydye reversible transport, no gene assigned. MetaNetX MNXR100061.
- Glycolate [extracellular space] <-> Glycolate [cytosol]. Glycolate transport via diffusion, no gene assigned. Rhea 29447, 29448; MetaNetX MNXR100333.
- Oxidized glutathione [extracellular space] -> Oxidized glutathione [cytosol]. Oxidized glutathione irreversible uniport, no gene assigned. MetaNetX MNXR100443.
- Guanine [extracellular space] <-> Guanine [cytosol]. Guanine transport, encoded by JX_bin_7_GM000643. MetaNetX MNXR100465.
- Guanine [extracellular space] + H+ [extracellular space] -> Guanine [cytosol] + H+ [cytosol]. Guanine reversible transport via proton symport, encoded by JX_bin_7_GM000494. MetaNetX MNXR100466.
- H2O [extracellular space] <-> H2O [cytosol]. H2O transport via diffusion, spontaneous (no gene). Rhea 29667, 29668; MetaNetX MNXR98641.
- H+ [extracellular space] + Hypoxanthine [extracellular space] -> H+ [cytosol] + Hypoxanthine [cytosol]. Hypoxanthine reversible transport via proton symport, encoded by JX_bin_7_GM000494. MetaNetX MNXR100748.
- H+ [extracellular space] + Maltose [extracellular space] -> H+ [cytosol] + Maltose [cytosol]. Maltose transport in via proton symport, encoded by JX_bin_7_GM000202. MetaNetX MNXR101365.
- H+ [extracellular space] + Sodium [cytosol] -> H+ [cytosol] + Sodium [extracellular space]. Sodium proton antiporter  HNA is 11, encoded by JX_bin_7_GM000784. Rhea 29419, 29420; MetaNetX MNXR101803.
- Ammonium [extracellular space] <-> Ammonium [cytosol]. Ammonia reversible transport, encoded by JX_bin_7_GM001051. Rhea 28747, 28748; MetaNetX MNXR101950.
- Octadecenoate (n-C18:1) [extracellular space] <-> Octadecenoate (n-C18:1) [cytosol]. Octadecenoate  n C181  transport in via uniport, no gene assigned. Rhea 33655, 33656; MetaNetX MNXR99110.
- H+ [extracellular space] + Phosphate [extracellular space] -> H+ [cytosol] + Phosphate [cytosol]. Phosphate reversible transport via symport, encoded by JX_bin_7_GM001032. Rhea 29939, 29940; MetaNetX MNXR102872.
- H+ [extracellular space] + Spermidine [cytosol] -> H+ [cytosol] + Spermidine [extracellular space]. Spermidine transport in via proton antiport, no gene assigned. Rhea 28735, 28736; MetaNetX MNXR104497.
- Thymine [extracellular space] <-> Thymine [cytosol]. Thymine reversible transport via facilated diffusion, encoded by JX_bin_7_GM000643. MetaNetX MNXR104853.
- Uracil [extracellular space] <-> Uracil [cytosol]. Uracil transport via facilated diffusion, encoded by JX_bin_7_GM000643. Rhea 27318, 27319; MetaNetX MNXR105147.
- Urea [extracellular space] <-> Urea [cytosol]. Urea transport via facilitate diffusion, no gene assigned. Rhea 32799, 32800; MetaNetX MNXR105156.
- L-Homoserine [extracellular space] <-> L-Homoserine [cytosol]. Major Facilitator(MFS) TCDB:2.A.1.44.1, no gene assigned. MetaNetX MNXR100678.

Genes: JX_bin_7_GM000202, JX_bin_7_GM000140, JX_bin_7_GM000456, JX_bin_7_GM001602, JX_bin_7_GM001604, JX_bin_7_GM000287, JX_bin_7_GM000858, JX_bin_7_GM001327, JX_bin_7_GM001449, JX_bin_7_GM001627, JX_bin_7_GM000643, JX_bin_7_GM000494, JX_bin_7_GM000784, JX_bin_7_GM001051, JX_bin_7_GM001032